One subsystem of The Consensus Genome-Scale Metabolic Model of Yeast (hongzhonglu/digital_cell_course), a genome-scale metabolic model of Saccharomyces cerevisiae S288C: 34 reactions.

1. ergosterol transport
   ergosterol [cytoplasm] ⇌ ergosterol [lipid particle]

2. H+ diffusion
   H+ [cytoplasm] ⇌ H+ [lipid particle]

3. coenzyme A: cytoplasm to LP
   CoA [cytoplasm] ⇌ CoA [lipid particle]
   Evidence: PMID 22672422
   Note: MetaNetX ID curated (PR #220)

4. hexadecanoate (n-C16:0) transport, cytoplasm-lipid particle
   palmitate [cytoplasm] ⇌ palmitate [lipid particle]

5. hexadecenoate (n-C16:1) transport, cytoplasm-lipid particle
   palmitoleate [cytoplasm] ⇌ palmitoleate [lipid particle]

6. octadecanoate (n-C18:0) transport, cytoplasm-lipid particle
   stearate [cytoplasm] ⇌ stearate [lipid particle]

7. octadecenoate (n-C18:1) transport, cytoplasm-lipid particle
   oleate [cytoplasm] ⇌ oleate [lipid particle]

8. lauroyl-CoA transport, cytoplasm-lipid particle
   lauroyl-CoA [cytoplasm] ⇌ lauroyl-CoA [lipid particle]

9. myristoyl-CoA transport, cytoplasm-lipid particle
   myristoyl-CoA [cytoplasm] ⇌ myristoyl-CoA [lipid particle]

10. palmitoyl-CoA transport, cytoplasm-lipid particle
   palmitoyl-CoA [cytoplasm] ⇌ palmitoyl-CoA [lipid particle]

11. palmitoleoyl-CoA transport, cytoplasm-lipid particle
   palmitoleoyl-CoA(4-) [cytoplasm] ⇌ palmitoleoyl-CoA(4-) [lipid particle]

12. stearoyl-CoA transport, cytoplasm-lipid particle
   stearoyl-CoA [cytoplasm] ⇌ stearoyl-CoA [lipid particle]

13. oleoyl-CoA transport, cytoplasm-lipid particle
   oleoyl-CoA [cytoplasm] ⇌ oleoyl-CoA [lipid particle]

14. glycerol 3-phosphate transport, cytoplasm-lipid particle
   glycerol 3-phosphate [cytoplasm] ⇌ glycerol 3-phosphate [lipid particle]

15. dihydroxyacetone phosphate transport, cytoplasm-lipid particle
   dihydroxyacetone phosphate [cytoplasm] ⇌ dihydroxyacetone phosphate [lipid particle]

16. NADPH transport, cytoplasm-lipid particle
   NADPH [cytoplasm] ⇌ NADPH [lipid particle]

17. NADP(+) transport, cytoplasm-lipid particle
   NADP(+) [cytoplasm] ⇌ NADP(+) [lipid particle]

18. ATP transport, cytoplasm-lipid particle
   ATP [cytoplasm] ⇌ ATP [lipid particle]

19. AMP transport, cytoplasm-lipid particle
   AMP [cytoplasm] ⇌ AMP [lipid particle]

20. diphosphate transport, cytoplasm-lipid particle
   diphosphate [cytoplasm] ⇌ diphosphate [lipid particle]

21. diglyceride (1-16:0, 2-16:1) transport, cytoplasm-lipid particle
   diglyceride (1-16:0, 2-16:1) [cytoplasm] ⇌ diglyceride (1-16:0, 2-16:1) [lipid particle]

22. diglyceride (1-16:1, 2-16:1) transport, cytoplasm-lipid particle
   diglyceride (1-16:1, 2-16:1) [cytoplasm] ⇌ diglyceride (1-16:1, 2-16:1) [lipid particle]

23. diglyceride (1-18:0, 2-16:1) transport, cytoplasm-lipid particle
   diglyceride (1-18:0, 2-16:1) [cytoplasm] ⇌ diglyceride (1-18:0, 2-16:1) [lipid particle]

24. diglyceride (1-18:1, 2-16:1) transport, cytoplasm-lipid particle
   diglyceride (1-18:1, 2-16:1) [cytoplasm] ⇌ diglyceride (1-18:1, 2-16:1) [lipid particle]

25. diglyceride (1-16:0, 2-18:1) transport, cytoplasm-lipid particle
   diglyceride (1-16:0, 2-18:1) [cytoplasm] ⇌ diglyceride (1-16:0, 2-18:1) [lipid particle]

26. diglyceride (1-16:1, 2-18:1) transport, cytoplasm-lipid particle
   diglyceride (1-16:1, 2-18:1) [cytoplasm] ⇌ diglyceride (1-16:1, 2-18:1) [lipid particle]

27. diglyceride (1-18:0, 2-18:1) transport, cytoplasm-lipid particle
   diglyceride (1-18:0, 2-18:1) [cytoplasm] ⇌ diglyceride (1-18:0, 2-18:1) [lipid particle]

28. diglyceride (1-18:1, 2-18:1) transport, cytoplasm-lipid particle
   diglyceride (1-18:1, 2-18:1) [cytoplasm] ⇌ diglyceride (1-18:1, 2-18:1) [lipid particle]

29. H2O transport, cytoplasm-lipid particle
   H2O [cytoplasm] ⇌ H2O [lipid particle]

30. glycerol transport, lipid particle-cytoplasm
   glycerol [lipid particle] ⇌ glycerol [cytoplasm]

31. docosanoyl-CoA transport, lipid particle-cytoplasm
   docosanoyl-CoA [lipid particle] ⇌ docosanoyl-CoA [cytoplasm]

32. tetracosanoyl-CoA transport, lipid particle-cytoplasm
   tetracosanoyl-CoA [lipid particle] ⇌ tetracosanoyl-CoA [cytoplasm]

33. hexacosanoyl-CoA transport, lipid particle-cytoplasm
   hexacosanoyl-CoA [lipid particle] ⇌ hexacosanoyl-CoA [cytoplasm]

34. farnesyl diphosphate transport
   farnesyl diphosphate [cytoplasm] ⇌ farnesyl diphosphate [lipid particle]
   Note: added after Gapfilling (PR #185); seed:rxn13290; unknown transporter

Subsystem: Transport [c, lp]